A KEGG organism pathway
Organism: Burkholderia stagnalis (Prokaryotes > Bacteria > Betaproteobacteria > Burkholderia) (part 11 of 11)
Derived from the reference map by orthology, which does not show that the pathway is active here.

Further reactions
- 5-Hydroxyindoleacetaldehyde <=> Serotonin. Serotonin + H2O + Oxygen <=> 5-Hydroxyindoleacetaldehyde + Ammonia + Hydrogen peroxide (R02908, EC 1.4.3.4). Catalysed by monoamine oxidase: WT74_06290, WT74_06350.
- D-Sorbitol <=> L-Sorbose. D-Sorbitol + FAD <=> FADH2 + L-Sorbose (R02925, EC 1.1.99.21). Catalysed by D-sorbitol/glycerol dehydrogenase (acceptor) large subunit: WT74_13805.
- Pantetheine <=> Pantetheine 4'-phosphate. ATP + Pantetheine <=> ADP + Pantetheine 4'-phosphate (R02971, EC 2.7.1.33). Catalysed by type III pantothenate kinase: WT74_15375.
- UDP-N-acetylmuramoyl-L-alanine <=> UDP-N-acetylmuramate. ATP + UDP-N-acetylmuramate + L-Alanine <=> ADP + Orthophosphate + UDP-N-acetylmuramoyl-L-alanine (R03193, EC 6.3.2.8). Catalysed by UDP-N-acetylmuramate--alanine ligase: murC (WT74_02745).
- 4-Trimethylammoniobutanal <=> 4-Trimethylammoniobutanoate. 4-Trimethylammoniobutanal + NAD+ + H2O <=> 4-Trimethylammoniobutanoate + NADH + H+ (R03283, EC 1.2.1.3). Catalysed by aldehyde dehydrogenase (NAD+): WT74_04535, WT74_09280, WT74_12950, WT74_19070.
- 4-Trimethylammoniobutanoate <=> Carnitine. 4-Trimethylammoniobutanoate + 2-Oxoglutarate + Oxygen <=> Carnitine + Succinate + CO2 (R02397, EC 1.14.11.1). Catalysed by gamma-butyrobetaine dioxygenase: WT74_30165.
- 2-Carboxy-2,5-dihydro-5-oxofuran-2-acetate <=> 3-Carboxy-cis,cis-muconate (R03307, EC 5.5.1.2). Catalysed by 3-carboxy-cis,cis-muconate cycloisomerase: WT74_20600.
- 3-Carboxy-cis,cis-muconate <=> 3,4-Dihydroxybenzoate. 3,4-Dihydroxybenzoate + Oxygen <=> 3-Carboxy-cis,cis-muconate (R01631, EC 1.13.11.3). Catalysed by protocatechuate 3,4-dioxygenase, alpha subunit: WT74_25245; protocatechuate 3,4-dioxygenase, beta subunit: WT74_25250.
- (R)-3-(4-Hydroxyphenyl)lactate <=> 3-(4-Hydroxyphenyl)pyruvate. (R)-3-(4-Hydroxyphenyl)lactate + NAD+ <=> 3-(4-Hydroxyphenyl)pyruvate + NADH + H+ (R03337, EC 1.1.1.237). Catalysed by hydroxycarboxylate dehydrogenase B: WT74_29735.
- (R)-3-(4-Hydroxyphenyl)lactate <=> 3-(4-Hydroxyphenyl)pyruvate. (R)-3-(4-Hydroxyphenyl)lactate + NADP+ <=> 3-(4-Hydroxyphenyl)pyruvate + NADPH + H+ (R03339, EC 1.1.1.237). Catalysed by hydroxycarboxylate dehydrogenase B: WT74_29735.
- 2-Carboxy-2,5-dihydro-5-oxofuran-2-acetate <=> 2-Oxo-2,3-dihydrofuran-5-acetate. 2-Carboxy-2,5-dihydro-5-oxofuran-2-acetate <=> 2-Oxo-2,3-dihydrofuran-5-acetate + CO2 (R03470, EC 4.1.1.44). Catalysed by 4-carboxymuconolactone decarboxylase: WT74_09650, WT74_20610, WT74_22315, WT74_24875.
- 2',3'-Cyclic AMP <=> 3'-AMP. 2',3'-Cyclic AMP + H2O <=> 3'-AMP (R03537, EC 3.1.4.16). Catalysed by 2',3'-cyclic-nucleotide 2'-phosphodiesterase / 3'-nucleotidase: WT74_15335.
- 3'-AMP <=> Adenosine. 3'-AMP + H2O <=> Adenosine + Orthophosphate (R01562, EC 3.1.3.6). Catalysed by 2',3'-cyclic-nucleotide 2'-phosphodiesterase / 3'-nucleotidase: WT74_15335; 5'/3'-nucleotidase: WT74_09565, WT74_21305.
- 2',3'-Cyclic UMP <=> 3'-UMP. 2',3'-Cyclic UMP + H2O <=> 3'-UMP (R03538, EC 3.1.4.16). Catalysed by 2',3'-cyclic-nucleotide 2'-phosphodiesterase / 3'-nucleotidase: WT74_15335.
- 3'-UMP <=> Uridine. 3'-UMP + H2O <=> Uridine + Orthophosphate (R01877, EC 3.1.3.6). Catalysed by 2',3'-cyclic-nucleotide 2'-phosphodiesterase / 3'-nucleotidase: WT74_15335; 5'/3'-nucleotidase: WT74_09565, WT74_21305.
- Cyanate <=> Carbamate. Cyanate + H+ + HCO3- <=> CO2 + Carbamate (R03546, EC 4.2.1.104). Catalysed by cyanate lyase: WT74_20895.
- Carbamate <=> Carbamoyl phosphate. ATP + Carbamate <=> ADP + Carbamoyl phosphate (R01395, EC 2.7.2.2, 6.3.5.5). Catalysed by carbamate kinase: WT74_28295; carbamoyl-phosphate synthase large subunit: carB; carbamoyl-phosphate synthase small subunit: WT74_06630.
- L-Selenocysteine <=> L-Alanine + Hydrogen selenide. L-Selenocysteine + Reduced acceptor <=> Hydrogen selenide + L-Alanine + Acceptor (R03599, EC 4.4.1.16). Catalysed by cysteine desulfurase / selenocysteine lyase: WT74_21820.
- Hydrogen selenide <=> Selenophosphoric acid. ATP + Hydrogen selenide + H2O <=> AMP + Selenophosphoric acid + Orthophosphate (R03595, EC 2.7.9.3). Catalysed by selenide, water dikinase: WT74_31625.
- Selenophosphoric acid <=> L-Selenocysteinyl-tRNA(Sec). L-Seryl-tRNA(Sec) + Selenophosphoric acid <=> L-Selenocysteinyl-tRNA(Sec) + Orthophosphate (R08219, EC 2.9.1.1). Catalysed by L-seryl-tRNA(Ser) seleniumtransferase: WT74_24365.
- Glutaminyl-tRNA <=> L-Glutamine. ATP + L-Glutamine + tRNA(Gln) <=> AMP + Diphosphate + Glutaminyl-tRNA (R03652, EC 6.1.1.18). Catalysed by glutaminyl-tRNA synthetase: WT74_07090.
- 5,6-Dihydroxyindole <=> Indole-5,6-quinone. 2 5,6-Dihydroxyindole + Oxygen <=> 2 Indole-5,6-quinone + 2 H2O (R04884, EC 1.14.18.1). Catalysed by tyrosinase: WT74_18825.
- 2-Dehydro-3-deoxy-L-fuconate <=> L-Fuconate. L-Fuconate <=> 2-Dehydro-3-deoxy-L-fuconate + H2O (R03688, EC 4.2.1.68). Catalysed by L-fuconate dehydratase: WT74_30140.
- Aminoacetone <=> Methylglyoxal. Aminoacetone + H2O + Oxygen <=> Methylglyoxal + Ammonia + Hydrogen peroxide (R02529, EC 1.4.3.4). Catalysed by monoamine oxidase: WT74_06290, WT74_06350.
- Phylloquinone <=> Phylloquinol. Phylloquinone + NADH + H+ <=> Phylloquinol + NAD+ (R03816, EC 1.6.5.2). Catalysed by NAD(P)H dehydrogenase (quinone): WT74_22940; NAD(P)H dehydrogenase (quinone): WT74_01515, WT74_07335, WT74_32000.
- Glutaminyl-tRNA <=> L-Glutamyl-tRNA(Gln). Glutaminyl-tRNA + L-Glutamate + Orthophosphate + ADP <=> L-Glutamyl-tRNA(Gln) + L-Glutamine + ATP + H2O (R03905, EC 6.3.5.7). Catalysed by aspartyl-tRNA(Asn)/glutamyl-tRNA(Gln) amidotransferase subunit A: WT74_05025, WT74_16385; aspartyl-tRNA(Asn)/glutamyl-tRNA(Gln) amidotransferase subunit B: gatB (WT74_16380); aspartyl-tRNA(Asn)/glutamyl-tRNA(Gln) amidotransferase subunit C: WT74_16390.
- 2',3'-Cyclic CMP <=> 3'-CMP. 2',3'-Cyclic CMP + H2O <=> 3'-CMP (R03929, EC 3.1.4.16). Catalysed by 2',3'-cyclic-nucleotide 2'-phosphodiesterase / 3'-nucleotidase: WT74_15335.
- 3'-CMP <=> Cytidine. 3'-CMP + H2O <=> Cytidine + Orthophosphate (R02370, EC 3.1.3.6). Catalysed by 2',3'-cyclic-nucleotide 2'-phosphodiesterase / 3'-nucleotidase: WT74_15335; 5'/3'-nucleotidase: WT74_09565, WT74_21305.
- 3-Hydroxyisovaleryl-CoA <=> 3-Methylcrotonyl-CoA. 3-Hydroxyisovaleryl-CoA <=> 3-Methylcrotonyl-CoA + H2O (R04137, EC 4.2.1.17). Catalysed by enoyl-CoA hydratase: WT74_02645.
- 2-Aminoethylphosphonate <=> Phosphonoacetaldehyde. 2-Aminoethylphosphonate + Pyruvate <=> Phosphonoacetaldehyde + L-Alanine (R04152, EC 2.6.1.37). Catalysed by 2-aminoethylphosphonate-pyruvate transaminase: WT74_25005, WT74_31380.
- Globoside <=> alpha-D-Galactosyl-(1->4)-beta-D-galactosyl-(1->4)-beta-D-glucosyl-(1<->1)-ceramide. alpha-D-Galactosyl-(1->4)-beta-D-galactosyl-(1->4)-beta-D-glucosyl-(1<->1)-ceramide + N-Acetyl-D-galactosamine <=> Globoside + H2O (R04184, EC 3.2.1.52). Catalysed by hexosaminidase: WT74_14945.
- (2S,3S)-3-Hydroxy-2-methylbutanoyl-CoA <=> 2-Methylbut-2-enoyl-CoA. (2S,3S)-3-Hydroxy-2-methylbutanoyl-CoA <=> 2-Methylbut-2-enoyl-CoA + H2O (R04204, EC 4.2.1.17). Catalysed by enoyl-CoA hydratase: WT74_02645.
- 2-Methylbut-2-enoyl-CoA <=> (S)-2-Methylbutanoyl-CoA. (S)-2-Methylbutanoyl-CoA + Acceptor <=> 2-Methylbut-2-enoyl-CoA + Reduced acceptor (R03172, EC 1.3.8.7). Catalysed by acyl-CoA dehydrogenase: WT74_06385, WT74_17810, WT74_20250, WT74_25475.
- O-1-Alk-1-enyl-2-acyl-sn-glycero-3-phosphoethanolamine <=> 1-Alkenyl-2-acylglycerol. O-1-Alk-1-enyl-2-acyl-sn-glycero-3-phosphoethanolamine + H2O <=> 1-Alkenyl-2-acylglycerol + Ethanolamine phosphate (R07381, EC 3.1.4.3). Catalysed by phospholipase C: WT74_05855, WT74_15605, WT74_16595, WT74_26125, WT74_31550.
- N-Acetyl-D-galactosaminyl-(N-acetylneuraminyl)-D-galactosyl-D-glucosylceramide <=> GM3. N-Acetyl-D-galactosaminyl-(N-acetylneuraminyl)-D-galactosyl-D-glucosylceramide + H2O <=> GM3 + N-Acetyl-D-galactosamine (R04586, EC 3.2.1.52). Catalysed by hexosaminidase: WT74_14945.
- 3-(3-Hydroxyphenyl)propanoic acid <=> 3-(2,3-Dihydroxyphenyl)propanoate. 3-(3-Hydroxyphenyl)propanoic acid + Oxygen + NADH + H+ <=> 3-(2,3-Dihydroxyphenyl)propanoate + H2O + NAD+ (R06786, EC 1.14.13.127). Catalysed by 3-(3-hydroxy-phenyl)propionate hydroxylase: WT74_03995.
- Phenylpropanoate <=> cis-3-(Carboxy-ethyl)-3,5-cyclo-hexadiene-1,2-diol. Phenylpropanoate + Oxygen + NADH + H+ <=> cis-3-(Carboxy-ethyl)-3,5-cyclo-hexadiene-1,2-diol + NAD+ (R06782, EC 1.14.12.19). Catalysed by 3-phenylpropionate/trans-cinnamate dioxygenase ferredoxin reductase component: WT74_28375; 3-phenylpropionate/trans-cinnamate dioxygenase ferredoxin component: WT74_28435.
- 5-Hydroxyindoleacetaldehyde <=> 5-Hydroxyindoleacetate. 5-Hydroxyindoleacetaldehyde + NAD+ + H2O <=> 5-Hydroxyindoleacetate + H+ + NADH (R04903, EC 1.2.1.3). Catalysed by aldehyde dehydrogenase (NAD+): WT74_04535, WT74_09280, WT74_12950, WT74_19070.
- 5-Hydroxykynurenamine <=> 4,6-Dihydroxyquinoline. 5-Hydroxykynurenamine + H2O + Oxygen <=> 4,6-Dihydroxyquinoline + Ammonia + Hydrogen peroxide + H2O (R04908, EC 1.4.3.4). Catalysed by monoamine oxidase: WT74_06290, WT74_06350.
- 5-Hydroxykynurenamine <=> 5-Hydroxykynurenine. 5-Hydroxykynurenamine + CO2 <=> 5-Hydroxykynurenine (R04909, EC 4.1.1.28). Catalysed by aromatic-L-amino-acid/L-tryptophan decarboxylase: WT74_21605.
- L-Selenocystathionine <=> Selenohomocysteine. L-Selenocystathionine + H2O <=> Selenohomocysteine + Ammonia + Pyruvate (R04941, EC 4.4.1.13). Catalysed by cysteine-S-conjugate beta-lyase: WT74_09345.
- Selenohomocysteine <=> L-Selenomethionine. Selenohomocysteine + 5-Methyltetrahydropteroyltri-L-glutamate <=> L-Selenomethionine + Tetrahydropteroyltri-L-glutamate (R09365, EC 2.1.1.13, 2.1.1.14). Catalysed by 5-methyltetrahydrofolate--homocysteine methyltransferase: WT74_15430, WT74_15435; 5-methyltetrahydropteroyltriglutamate--homocysteine methyltransferase: WT74_30615.
- L-Selenomethionine <=> Methaneselenol. L-Selenomethionine + H2O <=> Methaneselenol + Ammonia + 2-Oxobutanoate (R04770, EC 4.4.1.11). Catalysed by methionine-gamma-lyase: WT74_06185.
- L-Selenomethionine <=> Selenomethionyl-tRNA(Met). ATP + L-Selenomethionine + tRNA(Met) <=> AMP + Diphosphate + Selenomethionyl-tRNA(Met) (R04773, EC 6.1.1.10). Catalysed by methionyl-tRNA synthetase: WT74_13055.
- GA2 <=> Lactosylceramide. GA2 + H2O <=> Lactosylceramide + N-Acetyl-D-galactosamine (R03492, EC 3.2.1.52). Catalysed by hexosaminidase: WT74_14945.
- 2',3'-Cyclic GMP <=> Guanosine 3'-phosphate. 2',3'-Cyclic GMP + H2O <=> Guanosine 3'-phosphate (R05135, EC 3.1.4.16). Catalysed by 2',3'-cyclic-nucleotide 2'-phosphodiesterase / 3'-nucleotidase: WT74_15335.
- Guanosine 3'-phosphate <=> Guanosine. Guanosine 3'-phosphate + H2O <=> Guanosine + Orthophosphate (R02148, EC 3.1.3.6). Catalysed by 2',3'-cyclic-nucleotide 2'-phosphodiesterase / 3'-nucleotidase: WT74_15335; 5'/3'-nucleotidase: WT74_09565, WT74_21305.
- trans-3-Chloroacrylic acid <=> trans-3-Chloroallyl aldehyde. trans-3-Chloroallyl aldehyde + H2O <=> trans-3-Chloroacrylic acid + 2 H+ (R05237, EC 1.2.1.3). Catalysed by aldehyde dehydrogenase (NAD+): WT74_04535, WT74_09280, WT74_12950, WT74_19070.
- trans-3-Chloroallyl aldehyde <=> trans-3-Chloro-2-propene-1-ol. trans-3-Chloro-2-propene-1-ol + NAD+ <=> trans-3-Chloroallyl aldehyde + NADH + H+ (R05233, EC 1.1.1.1). Catalysed by S-(hydroxymethyl)glutathione dehydrogenase / alcohol dehydrogenase: WT74_13835; alcohol dehydrogenase, propanol-preferring: WT74_26350, WT74_26510.
- cis-3-Chloroacrylic acid <=> cis-3-Chloroallyl aldehyde. cis-3-Chloroallyl aldehyde + H2O <=> cis-3-Chloroacrylic acid + 2 H+ (R05238, EC 1.2.1.3). Catalysed by aldehyde dehydrogenase (NAD+): WT74_04535, WT74_09280, WT74_12950, WT74_19070.
- cis-3-Chloroallyl aldehyde <=> cis-3-Chloro-2-propene-1-ol. cis-3-Chloro-2-propene-1-ol + NAD+ <=> cis-3-Chloroallyl aldehyde + NADH + H+ (R05234, EC 1.1.1.1). Catalysed by S-(hydroxymethyl)glutathione dehydrogenase / alcohol dehydrogenase: WT74_13835; alcohol dehydrogenase, propanol-preferring: WT74_26350, WT74_26510.
- Chloroacetic acid <=> Chloroacetaldehyde. Chloroacetaldehyde + NAD+ + H2O <=> Chloroacetic acid + NADH + H+ (R05286, EC 1.2.1.3). Catalysed by aldehyde dehydrogenase (NAD+): WT74_04535, WT74_09280, WT74_12950, WT74_19070.
- Chloroacetic acid <=> Glycolate. Chloroacetic acid + H2O <=> Glycolate + Hydrochloric acid (R05287, EC 3.8.1.2, 3.8.1.3). Catalysed by 2-haloacid dehalogenase: WT74_10680, WT74_19115, WT74_21825; haloacetate dehalogenase: WT74_15650.
- cis-2-Chloro-4-carboxymethylenebut-2-en-1,4-olide <=> 2-Chloromaleylacetate. cis-2-Chloro-4-carboxymethylenebut-2-en-1,4-olide + H2O <=> 2-Chloromaleylacetate (R05511, EC 3.1.1.45). Catalysed by carboxymethylenebutenolidase: WT74_23710.
- D-Arabitol <=> D-Xylulose. D-Arabitol + NAD+ <=> D-Xylulose + NADH + H+ (R05604, EC 1.1.1.11). Catalysed by D-arabinitol 4-dehydrogenase: WT74_13750.
- D-Galactarate <=> 5-Dehydro-4-deoxy-D-glucarate. D-Galactarate <=> 5-Dehydro-4-deoxy-D-glucarate + H2O (R05608, EC 4.2.1.42). Catalysed by galactarate dehydratase: garD (WT74_31435).
- Cobalt-precorrin 3 <=> Cobalt-precorrin 4. Cobalt-precorrin 3 + S-Adenosyl-L-methionine <=> Cobalt-precorrin 4 + S-Adenosyl-L-homocysteine (R05809, EC 2.1.1.131). Catalysed by cobalt-precorrin 5A hydrolase / cobalt-factor III methyltransferase / precorrin-3B C17-methyltransferase: WT74_08605.
- L-Allothreonine <=> Glycine. L-Allothreonine <=> Glycine + Acetaldehyde (R06171, EC 4.1.2.48). Catalysed by threonine aldolase: WT74_32130.
- (R,R)-Tartaric acid <=> 2-Hydroxy-3-oxosuccinate. (R,R)-Tartaric acid + NAD+ <=> 2-Hydroxy-3-oxosuccinate + NADH + H+ (R06180, EC 1.1.1.93). Catalysed by tartrate dehydrogenase/decarboxylase / D-malate dehydrogenase: WT74_20435, WT74_22510.
- (6Z,9Z,12Z)-Octadecatrienoic acid <=> Linoleate. Linoleate + 2 Reduced ferredoxin + Oxygen + 2 H+ <=> (6Z,9Z,12Z)-Octadecatrienoic acid + 2 Oxidized ferredoxin + 2 H2O (R07063, EC 1.14.19.46). Catalysed by sn-1 linoleoyl-lipid 6-desaturase: WT74_24150.
- 2-Fluorobenzoate <=> 2-Fluorocyclohexadiene-cis,cis-1,2-diol-1-carboxylate. 2-Fluorobenzoate + NADH + H+ + Oxygen <=> 2-Fluorocyclohexadiene-cis,cis-1,2-diol-1-carboxylate + NAD+ (R08100, EC 1.14.12.10). Catalysed by benzoate/toluate 1,2-dioxygenase subunit alpha: WT74_22625; benzoate/toluate 1,2-dioxygenase subunit beta: WT74_22620; benzoate/toluate 1,2-dioxygenase reductase component: WT74_22615.
- 3-Fluorobenzoate <=> 5-Fluorocyclohexadiene-cis,cis-1,2-diol-1-carboxylate. 3-Fluorobenzoate + NADH + H+ + Oxygen <=> 5-Fluorocyclohexadiene-cis,cis-1,2-diol-1-carboxylate + NAD+ (R08109, EC 1.14.12.10). Catalysed by benzoate/toluate 1,2-dioxygenase subunit alpha: WT74_22625; benzoate/toluate 1,2-dioxygenase subunit beta: WT74_22620; benzoate/toluate 1,2-dioxygenase reductase component: WT74_22615.
- 5-Fluorocyclohexadiene-cis,cis-1,2-diol-1-carboxylate <=> 4-Fluorocatechol. 5-Fluorocyclohexadiene-cis,cis-1,2-diol-1-carboxylate + NAD+ <=> 4-Fluorocatechol + NADH + CO2 + H+ (R08112, EC 1.3.1.25). Catalysed by dihydroxycyclohexadiene carboxylate dehydrogenase: benD.
- 4-Fluorocatechol <=> 3-Fluoro-cis,cis-muconate. 4-Fluorocatechol + Oxygen <=> 3-Fluoro-cis,cis-muconate (R08115, EC 1.13.11.1). Catalysed by catechol 1,2-dioxygenase: WT74_22630, WT74_23070.
- 3-Fluoro-cis,cis-muconate <=> 4-Fluoromuconolactone (R08116, EC 5.5.1.1). Catalysed by muconate cycloisomerase: WT74_23075.
- 4-Fluoromuconolactone <=> 2-Maleylacetate. 4-Fluoromuconolactone + H2O <=> 2-Maleylacetate + Hydrofluoric acid (R08121, EC 3.1.1.45). Catalysed by carboxymethylenebutenolidase: WT74_23710.
- 4-Fluorobenzoate <=> 4-Fluorocyclohexadiene-cis,cis-1,2-diol-1-carboxylate. 4-Fluorobenzoate + NADH + H+ + Oxygen <=> 4-Fluorocyclohexadiene-cis,cis-1,2-diol-1-carboxylate + NAD+ (R08110, EC 1.14.12.10). Catalysed by benzoate/toluate 1,2-dioxygenase subunit alpha: WT74_22625; benzoate/toluate 1,2-dioxygenase subunit beta: WT74_22620; benzoate/toluate 1,2-dioxygenase reductase component: WT74_22615.
- 4-Fluorocyclohexadiene-cis,cis-1,2-diol-1-carboxylate <=> 4-Fluorocatechol. 4-Fluorocyclohexadiene-cis,cis-1,2-diol-1-carboxylate + NAD+ <=> 4-Fluorocatechol + NADH + CO2 + H+ (R08113, EC 1.3.1.25). Catalysed by dihydroxycyclohexadiene carboxylate dehydrogenase: benD.
- 1D-chiro-Inositol <=> 1-Keto-D-chiro-inositol. 1D-chiro-Inositol + NAD+ <=> 1-Keto-D-chiro-inositol + NADH + H+ (R09951, EC 1.1.1.369). Catalysed by myo-inositol 2-dehydrogenase / D-chiro-inositol 1-dehydrogenase: WT74_07205.
- Linamarin <=> Acetone cyanohydrin. Linamarin + H2O <=> Acetone cyanohydrin + beta-D-Glucose (R10040, EC 3.2.1.21). Catalysed by beta-glucosidase: WT74_25395.
- 2-Dehydro-3-deoxy-L-fuconate <=> 2,4-Diketo-3-deoxy-L-fuconate. 2-Dehydro-3-deoxy-L-fuconate + NAD+ <=> 2,4-Diketo-3-deoxy-L-fuconate + NADH + H+ (R10690, EC 1.1.1.434). Catalysed by 2-dehydro-3-deoxy-L-fuconate 4-dehydrogenase: WT74_30150.
- Propan-2-ol <=> Acetone. Propan-2-ol + NAD+ <=> Acetone + NADH + H+ (R10703, EC 1.1.1.-). Catalysed by alcohol dehydrogenase: WT74_08900.
- L-Allothreonine <=> L-2-Amino-3-oxobutanoic acid. L-Allothreonine + NADP+ <=> L-2-Amino-3-oxobutanoic acid + NADPH + H+ (R10851, EC 1.1.1.381). Catalysed by 3-hydroxy acid dehydrogenase / malonic semialdehyde reductase: WT74_03915.
- (S)-2-Aminobutanoate <=> 2-Oxobutanoate. (S)-2-Aminobutanoate + 2-Oxoglutarate <=> 2-Oxobutanoate + L-Glutamate (R10991, EC 2.6.1.42). Catalysed by branched-chain amino acid aminotransferase: WT74_13970.
- (S)-2-Aminobutanoate <=> gamma-L-Glutamyl-L-2-aminobutyrate. ATP + L-Glutamate + (S)-2-Aminobutanoate <=> ADP + Orthophosphate + gamma-L-Glutamyl-L-2-aminobutyrate (R10993, EC 6.3.2.2). Catalysed by glutamate---cysteine ligase: WT74_15160, WT74_16615.
- gamma-L-Glutamyl-L-2-aminobutyrate <=> Ophthalmate. ATP + gamma-L-Glutamyl-L-2-aminobutyrate + Glycine <=> ADP + Orthophosphate + Ophthalmate (R10994, EC 6.3.2.3). Catalysed by glutathione synthase: WT74_15155.
- H. pylori KDO2-lipid IVA <=> Stearoyl-KDO2-lipid IVA. Octadecanoyl-[acyl-carrier protein] + H. pylori KDO2-lipid IVA <=> Stearoyl-KDO2-lipid IVA + Acyl-carrier protein (R12193, EC 2.3.1.-). Catalysed by Kdo2-lipid IVA lauroyltransferase/acyltransferase: WT74_16240.
- Acyl-[acyl-carrier protein] <=> Acyl phosphate. Acyl-[acyl-carrier protein] + Orthophosphate <=> Acyl phosphate + Acyl-carrier protein (R12240, EC 2.3.1.274). Catalysed by phosphate acyltransferase: WT74_05630.
- Daidzin <=> Daidzein. Daidzin + H2O <=> Daidzein + beta-D-Glucose (R13051, EC 3.2.1.21). Catalysed by beta-glucosidase: WT74_25395.
- beta-L-Fucopyranose <=> L-Fucono-1,5-lactone. beta-L-Fucopyranose + NADP+ <=> L-Fucono-1,5-lactone + NADPH + H+ (R13105, EC 1.1.1.435). Catalysed by L-fucose dehydrogenase: WT74_30135.
- Acyl-[acyl-carrier protein] + Malonyl-[acyl-carrier protein] <=> 3-Oxoacyl-[acyl-carrier protein] + CO2 + Acyl-carrier protein (R02768, EC 2.3.1.179, 2.3.1.41). Catalysed by 3-oxoacyl-[acyl-carrier-protein] synthase I: WT74_06785, WT74_06805, WT74_14665; 3-oxoacyl-[acyl-carrier-protein] synthase II: WT74_05655, WT74_06800, WT74_20280, WT74_22445.

Other genes on the map
- WT74_02180: ubiquinol-cytochrome c reductase iron-sulfur subunit [K00411; EC 7.1.1.8]
- WT74_02185: cytochrome B [K00412]
- WT74_02190: cytochrome C [K00413]
- WT74_14940: cyd operon protein YbgT [K00424; EC 7.1.1.7]
- WT74_12825: fatty acid desaturase [K00507; EC 1.14.19.1]
- WT74_12830: fatty acid desaturase [K00507; EC 1.14.19.1]
- WT74_13385: aminotransferase [K00507; EC 1.14.19.1]
- WT74_00640: ATP synthase F0F1 subunit A [K02108]
- WT74_00650: ATP synthase subunit B [K02109]
- WT74_00645: ATP synthase F0F1 subunit C [K02110]
- WT74_00660: ATP synthase subunit alpha [K02111; EC 7.1.2.2, 7.2.2.1]
- WT74_00670: ATP synthase subunit beta [K02112; EC 7.1.2.2, 7.2.2.1]
- WT74_00655: ATP synthase F0F1 subunit delta [K02113]
- WT74_00675: ATP synthase F0F1 subunit epsilon [K02114]
- WT74_29410: ATP synthase subunit epsilon [K02114]
- WT74_00665: ATP F0F1 synthase subunit gamma [K02115]
- WT74_29405: ATP synthase F1 subunit gamma [K02115]
- WT74_15065: cytochrome C oxidase assembly protein [K02258]
- WT74_01395: cytochrome c oxidase subunit I [K02274; EC 7.1.1.9]
- WT74_15070: cytochrome oxidase subunit I [K02274; EC 7.1.1.9]
- WT74_01390: cytochrome B [K02275; EC 7.1.1.9]
- WT74_15075: cytochrome-c oxidase [K02275; EC 7.1.1.9]
- WT74_01400: cytochrome oxidase subunit III [K02276; EC 7.1.1.9]
- WT74_01405: bb3-type cytochrome oxidase subunit IV [K02276; EC 7.1.1.9]
- WT74_15055: MFS transporter [K02276; EC 7.1.1.9]
- WT74_01410: cytochrome C oxidase subunit IV [K02277; EC 7.1.1.9]
- WT74_10790: hypothetical protein [K02299]
- WT74_14390: hypothetical protein [K02299]
- WT74_10785: cytochrome o ubiquinol oxidase subunit IV [K02300]
- WT74_14385: cytochrome o ubiquinol oxidase subunit IV [K02300]
- WT74_31430: ribose ABC transporter [K02431; EC 5.1.3.29]
- WT74_04400: lipopolysaccharide heptosyltransferase I [K02841; EC 2.4.99.23]
- WT74_04840: ADP-heptose--LPS heptosyltransferase [K02841; EC 2.4.99.23]
- WT74_13980: ADP-heptose--LPS heptosyltransferase [K02843; EC 2.4.99.24]
- WT74_12205: glycosyl transferase family 1 [K02849; EC 2.4.99.25]
- WT74_02710: cell division protein [K03587; EC 3.4.16.4]
- WT74_25570: cell division protein [K03587; EC 3.4.16.4]
- WT74_03010: monofunctional biosynthetic peptidoglycan transglycosylase [K03814; EC 2.4.99.28]
- WT74_21150: pyridine nucleotide-disulfide oxidoreductase [K03885; EC 1.6.5.9]
- WT74_23705: pyridine nucleotide-disulfide oxidoreductase [K03885; EC 1.6.5.9]
- WT74_28825: pyridine nucleotide-disulfide oxidoreductase [K03885; EC 1.6.5.9]
- WT74_01920: penicillin-binding protein [K05366; EC 2.4.99.28, 3.4.16.4]
- WT74_10210: penicillin-binding protein [K05366; EC 2.4.99.28, 3.4.16.4]
- WT74_26225: penicillin-binding protein [K05366; EC 2.4.99.28, 3.4.16.4]
- WT74_31145: penicillin-binding protein [K05366; EC 2.4.99.28, 3.4.16.4]
- WT74_31825: penicillin-binding protein [K05366; EC 2.4.99.28, 3.4.16.4]
- WT74_27755: penicillin-binding protein 1C [K05367; EC 2.4.99.28]
- WT74_30670: penicillin-binding protein 1C [K05367; EC 2.4.99.28]
- WT74_16410: penicillin-binding protein 2 [K05515; EC 3.4.16.4]
- WT74_15295: peptidase [K07258; EC 3.4.16.4]
- WT74_13910: D-alanyl-D-alanine carboxypeptidase [K07259; EC 3.4.16.4, 3.4.21.-]
- WT74_01375: cytochrome C [K08738]
- WT74_13190: cytochrome C [K08738]
- WT74_27160: cytochrome C [K08738]
- WT74_08480: ornithine monooxygenase [K10531; EC 1.14.13.195, 1.14.13.196]
- WT74_17005: MBL fold metallo-hydrolase [K20257; EC 3.1.2.32]
- WT74_03075: phosphorylcholine phosphatase [K21830; EC 3.1.3.75]
- WT74_15690: N-acylglucosamine 2-epimerase [K29027; EC 5.3.1.7]

The pathway described above: Metabolic pathways - Burkholderia stagnalis
KEGG pathway bstg01100

Modules complete in this genome
- Valine/isoleucine biosynthesis, pyruvate => valine / 2-oxobutanoate => isoleucine (M00019)
- Serine biosynthesis, glycerate-3P => serine (M00020)
- Cysteine biosynthesis, serine => cysteine (M00021)
- Shikimate pathway, phosphoenolpyruvate + erythrose-4P => chorismate (M00022)
- Tryptophan biosynthesis, chorismate => tryptophan (M00023)
- Phenylalanine biosynthesis, chorismate => phenylpyruvate => phenylalanine (M00024)
- Tyrosine biosynthesis, chorismate => HPP => tyrosine (M00025)
- Tetrahydrofolate biosynthesis, GTP => THF (M00126)
- Histidine biosynthesis, PRPP => histidine (M00026)
- Ornithine biosynthesis, glutamate => ornithine (M00028)
- Pyrimidine degradation, uracil => beta-alanine, thymine => 3-aminoisobutanoate (M00046)
- De novo purine biosynthesis, PRPP + glutamine => IMP (M00048)
- Adenine ribonucleotide biosynthesis, IMP => ADP,ATP (M00049)
- Guanine ribonucleotide biosynthesis, IMP => GDP,GTP (M00050)
- Pyrimidine ribonucleotide biosynthesis, UMP => UDP/UTP,CDP/CTP (M00052)
- Deoxyribonucleotide biosynthesis, ADP/GDP/CDP/UDP => dATP/dGTP/dCTP/dUTP (M00053)
- Leucine degradation, leucine => acetoacetate + acetyl-CoA (M00036)
- beta-Oxidation, acyl-CoA synthesis (M00086)
- Polyamine biosynthesis, arginine => agmatine => putrescine => spermidine (M00133)
- GABA biosynthesis, eukaryotes, putrescine => GABA (M00135)
- CMP-KDO biosynthesis, ribulose-5P => CMP-KDO (M00063)
- ADP-LDmanHep biosynthesis, sedoheptulose-7P => ADP-LDmanHep (M00064)
- Cytochrome bd ubiquinol oxidase (M00153)
- Tyrosine degradation, tyrosine => homogentisate (M00044)
- Histidine degradation, histidine => N-formiminoglutamate => glutamate (M00045)
- NADH:quinone oxidoreductase, prokaryotes (M00144)
- Succinate dehydrogenase, prokaryotes (M00149)
- Citrate cycle, first carbon oxidation, oxaloacetate => 2-oxoglutarate (M00010)
- Citrate cycle, second carbon oxidation, 2-oxoglutarate => oxaloacetate (M00011)
- Glyoxylate cycle (M00012)
- Glycolysis, core module involving three-carbon compounds (M00002)
- Gluconeogenesis, oxaloacetate => fructose-6P (M00003)
- Pentose phosphate pathway (Pentose phosphate cycle) (M00004)
- PRPP biosynthesis, ribose-5P => PRPP (M00005)
- Pentose phosphate pathway, oxidative phase, glucose-6P => ribulose-5P (M00006)
- Glycolysis (Embden-Meyerhof pathway), glucose => pyruvate (M00001)
- NAD biosynthesis, aspartate => quinolinate => NAD (M00115)
- Ubiquinone biosynthesis, prokaryotes, chorismate (+ polyprenyl-PP) => ubiquinol (M00117)
- Glutathione biosynthesis, glutamate => glutathione (M00118)
- Pantothenate biosynthesis, valine/L-aspartate => pantothenate (M00119)
- Pentose phosphate pathway, non-oxidative phase, fructose-6P => ribose-5P (M00007)
- Entner-Doudoroff pathway, glucose-6P => glyceraldehyde-3P + pyruvate (M00008)
- Citrate cycle (TCA cycle, Krebs cycle) (M00009)
- Proline biosynthesis, glutamate => proline (M00015)
- Lysine biosynthesis, succinyl-DAP pathway, aspartate => lysine (M00016)
- Threonine biosynthesis, aspartate => homoserine => threonine (M00018)
- Coenzyme A biosynthesis, pantothenate => CoA (M00120)
- Heme biosynthesis, plants and bacteria, glutamate => heme (M00121)
- Cobalamin biosynthesis, cobyrinate a,c-diamide => cobalamin (M00122)
- Biotin biosynthesis, pimeloyl-ACP/CoA => biotin (M00123)
- Acylglycerol degradation (M00098)
- Assimilatory sulfate reduction, sulfate => H2S (M00176)
- Homoprotocatechuate degradation, homoprotocatechuate => 2-oxohept-3-enedioate (M00533)
- Cytochrome bc1 complex respiratory unit (M00151)
- Cytochrome c oxidase, prokaryotes (M00155)
- UDP-Glc biosynthesis, Glc => UDP-Glc (M00549)
- Galactonate degradation, De Ley-Doudoroff pathway, galactonate => glycerate-3P (M00552)
- Betaine biosynthesis, choline => betaine (M00555)
- Glycine cleavage system (M00621)
- Cytochrome o ubiquinol oxidase (M00417)
- Benzoate degradation, benzoate => catechol / methylbenzoate => methylcatechol (M00551)
- Nicotinate degradation, nicotinate => fumarate (M00622)
- Anthranilate degradation, anthranilate => catechol (M00637)
- Catechol ortho-cleavage, catechol => 3-oxoadipate (M00568)
- Isoleucine biosynthesis, threonine => 2-oxobutanoate => isoleucine (M00570)
- F-type ATPase, prokaryotes and chloroplasts (M00157)
- Phosphate acetyltransferase-acetate kinase pathway, acetyl-CoA => acetate (M00579)
- Leucine biosynthesis, 2-oxoisovalerate => 2-oxoisocaproate (M00432)
- Fatty acid biosynthesis, initiation (M00082)
- Fatty acid biosynthesis, elongation (M00083)
- CAM (Crassulacean acid metabolism), dark (M00168)
- Pyruvate oxidation, pyruvate => acetyl-CoA (M00307)
- beta-Oxidation (M00087)
- Phosphatidylcholine (PC) biosynthesis, PE => PC (M00091)
- Phosphatidylethanolamine (PE) biosynthesis, PA => PS => PE (M00093)
- Arginine biosynthesis, ornithine => arginine (M00844)
- dTDP-L-Rha biosynthesis, Glc-1P => dTDP-L-Rha (M00793)
- Arginine succinyltransferase pathway, arginine => glutamate (M00879)
- Lipoic acid biosynthesis, plants and bacteria, octanoyl-ACP => dihydrolipoyl-E2/H (M00881)
- Molybdenum cofactor biosynthesis, GTP => molybdenum cofactor (M00880)
- Pyrimidine deoxyribonucleotide biosynthesis, UDP => dTTP (M00938)
- Betaine degradation, bacteria, betaine => pyruvate (M00975)
- Hydroxyproline degradation, trans-4-hydroxy-L-proline => 2-oxoglutarate (M00948)
- Proline degradation, proline => glutamate (M00970)
- Guanine ribonucleotide degradation, GMP => Urate (M00959)
- UDP-GlcNAc biosynthesis, prokaryotes, Fru-6P => UDP-GlcNAc (M00909)
- Adenine ribonucleotide degradation, AMP => Urate (M00958)
- UDP-MurNAc biosynthesis, Fru-6P => UDP-MurNAc (M00995)
- GDP-L-Fuc biosynthesis, GDP-Man => GDP-L-Fuc (M01016)
- PreQ1 biosynthesis, GTP => 7-Aminomethyl-7-deazaguanine (M00988)
- UDP-MurNAc biosynthesis, anhMurNAc => UDP-MurNAc (M00996)
- Methylcitrate cycle (M00982)
- GDP-Man biosynthesis, Fru-6P => GDP-Man (M01000)
- GDP-6-deoxy-Tal biosynthesis, GDP-Man => GDP-6-deoxy-Tal (M01019)

Related pathways
- Glycolysis / Gluconeogenesis; Citrate cycle (TCA cycle); Pentose phosphate pathway; Pentose and glucuronate interconversions; Fructose and mannose metabolism; Galactose metabolism; Ascorbate and aldarate metabolism; Fatty acid biosynthesis; Fatty acid degradation; Steroid biosynthesis; Ubiquinone and other terpenoid-quinone biosynthesis; Oxidative phosphorylation; Arginine biosynthesis; Purine metabolism; Pyrimidine metabolism; Alanine, aspartate and glutamate metabolism; Glycine, serine and threonine metabolism; Monobactam biosynthesis; Cysteine and methionine metabolism; Valine, leucine and isoleucine degradation; Valine, leucine and isoleucine biosynthesis; Lysine biosynthesis; Lysine degradation; Penicillin and cephalosporin biosynthesis; Arginine and proline metabolism; Carbapenem biosynthesis; Histidine metabolism; Tyrosine metabolism; Phenylalanine metabolism; Chlorocyclohexane and chlorobenzene degradation; Benzoate degradation; Fluorobenzoate degradation; Tryptophan metabolism; Phenylalanine, tyrosine and tryptophan biosynthesis; Novobiocin biosynthesis; Phenazine biosynthesis; beta-Alanine metabolism; Taurine and hypotaurine metabolism; Phosphonate and phosphinate metabolism; Selenocompound metabolism; Cyanoamino acid metabolism; D-Amino acid metabolism; Glutathione metabolism; Starch and sucrose metabolism; Other glycan degradation; Amino sugar and nucleotide sugar metabolism; Streptomycin biosynthesis; Polyketide sugar unit biosynthesis; Acarbose and validamycin biosynthesis; Lipopolysaccharide biosynthesis; O-Antigen nucleotide sugar biosynthesis; Exopolysaccharide biosynthesis; Peptidoglycan biosynthesis; Teichoic acid biosynthesis; Glycerolipid metabolism; Inositol phosphate metabolism; Glycerophospholipid metabolism; alpha-Linolenic acid metabolism; Sphingolipid metabolism; Pyruvate metabolism; Xylene degradation; Toluene degradation; Chloroalkane and chloroalkene degradation; Naphthalene degradation; Aminobenzoate degradation; Glyoxylate and dicarboxylate metabolism; Nitrotoluene degradation; Propanoate metabolism; Styrene degradation; Butanoate metabolism; C5-Branched dibasic acid metabolism; One carbon pool by folate; Methane metabolism; Carbon fixation by Calvin cycle; Other carbon fixation pathways; Thiamine metabolism; Riboflavin metabolism; Vitamin B6 metabolism; Nicotinate and nicotinamide metabolism; Pantothenate and CoA biosynthesis; Biotin metabolism; Lipoic acid metabolism; Folate biosynthesis; Atrazine degradation; Porphyrin metabolism; Terpenoid backbone biosynthesis; Limonene degradation; Carotenoid biosynthesis; Pinene, camphor and geraniol degradation; Sesquiterpenoid and triterpenoid biosynthesis; Nitrogen metabolism; Sulfur metabolism; Caprolactam degradation; Degradation of flavonoids; Biosynthesis of various alkaloids; Biosynthesis of various other secondary metabolites; Biosynthesis of various antibiotics; Biosynthesis of various plant secondary metabolites; Biosynthesis of unsaturated fatty acids; Biosynthesis of siderophore group nonribosomal peptides
